One subsystem of agita_genomic (mishakula-group/Dechloromonas_agitata_GSM), a genome-scale metabolic model of an organism or community that the file does not name: 17 reactions and 3 genes.

- ATP-c0 + 2'-Deoxy-5-hydroxymethylcytidine-5'-diphosphate ⇌ ADP-c0 + 2'-Deoxy-5-hydroxymethylcytidine-5'-triphosphate in the cytosol. ATP:2'-deoxy-5-hydroxymethylcytidine-5'-diphosphate phosphotransferase (EC 2.7.4.6), encoded by NZ_KI912532_1_2132336_2132755.
- ATP-c0 + UDP-c0 ⇌ ADP-c0 + UTP-c0 in the cytosol. ATP:UDP phosphotransferase (EC 2.7.4.6), encoded by NZ_KI912532_1_2132336_2132755.
- ATP-c0 + GDP-c0 ⇌ ADP-c0 + GTP-c0 in the cytosol. ATP:GDP phosphotransferase (EC 2.7.4.6), encoded by NZ_KI912532_1_2132336_2132755.
- ATP-c0 + NDP ⇌ ADP-c0 + NTP in the cytosol. ATP:nucleoside-diphosphate phosphotransferase (EC 2.7.4.6), encoded by NZ_KI912532_1_2132336_2132755.
- ATP-c0 + CDP-c0 ⇌ ADP-c0 + CTP-c0 in the cytosol. ATP:CDP phosphotransferase (EC 2.7.4.6), encoded by NZ_KI912532_1_2132336_2132755.
- ATP-c0 + IDP-c0 ⇌ ADP-c0 + ITP-c0 in the cytosol. ATP:IDP phosphotransferase (EC 2.7.4.6), encoded by NZ_KI912532_1_2132336_2132755.
- ATP-c0 + dADP-c0 ⇌ ADP-c0 + dATP-c0 in the cytosol. ATP:dADP phosphotransferase (EC 2.7.4.6), encoded by NZ_KI912532_1_2132336_2132755.
- ATP-c0 + dGDP-c0 ⇌ ADP-c0 + dGTP-c0 in the cytosol. ATP:dGDP phosphotransferase (EC 2.7.4.6), encoded by NZ_KI912532_1_2132336_2132755.
- ATP-c0 + dTDP-c0 ⇌ ADP-c0 + TTP-c0 in the cytosol. ATP:dTDP phosphotransferase (EC 2.7.4.6), encoded by NZ_KI912532_1_2132336_2132755.
- ATP-c0 + dCDP-c0 ⇌ ADP-c0 + dCTP-c0 in the cytosol. ATP:dCDP phosphotransferase (EC 2.7.4.6), encoded by NZ_KI912532_1_2132336_2132755.
- ATP-c0 + dUDP-c0 ⇌ ADP-c0 + dUTP-c0 in the cytosol. ATP:dUDP phosphotransferase (EC 2.7.4.6), encoded by NZ_KI912532_1_2132336_2132755.
- ATP-c0 + dIDP-c0 ⇌ ADP-c0 + dITP-c0 in the cytosol. ATP:dIDP phosphotransferase (EC 2.7.4.6), encoded by NZ_KI912532_1_2132336_2132755.
- ADP-c0 + trdrd-c0 → H2O-c0 + dADP-c0 + trdox-c0 in the cytosol. 2'-Deoxyadenosine 5'-diphosphate:oxidized-thioredoxin 2'-oxidoreductase (EC 1.17.4.1), encoded by NZ_KI912532_1_3023472_3026126 and NZ_KI912532_1_3027192_3028181.
- H2O-c0 + trdox-c0 + 2'-Deoxyribonucleoside diphosphate ⇌ trdrd-c0 + Ribonucleoside diphosphate in the cytosol. 2'-Deoxyribonucleoside diphosphate:oxidized-thioredoxin 2'-oxidoreductase (EC 1.17.4.1), encoded by NZ_KI912532_1_3023472_3026126 and NZ_KI912532_1_3027192_3028181.
- GDP-c0 + trdrd-c0 → H2O-c0 + dGDP-c0 + trdox-c0 in the cytosol. 2'-Deoxyguanosine 5'-diphosphate:oxidized-thioredoxin 2'-oxidoreductase (EC 1.17.4.1), encoded by NZ_KI912532_1_3023472_3026126 and NZ_KI912532_1_3027192_3028181.
- UDP-c0 + trdrd-c0 → H2O-c0 + dUDP-c0 + trdox-c0 in the cytosol. 2'-Deoxyuridine 5'-diphosphate:oxidized-thioredoxin 2'-oxidoreductase (EC 1.17.4.1), encoded by NZ_KI912532_1_3023472_3026126 and NZ_KI912532_1_3027192_3028181.
- CDP-c0 + trdrd-c0 → H2O-c0 + dCDP-c0 + trdox-c0 in the cytosol. 2'-Deoxycytidine diphosphate:oxidized-thioredoxin 2'-oxidoreductase (EC 1.17.4.1), encoded by NZ_KI912532_1_3023472_3026126 and NZ_KI912532_1_3027192_3028181.

Subsystem: adenosine deoxyribonucleotides de novo biosynthesis II